Methionine and cysteine metabolism in Coprococcus comes ATCC 27758
Subsystem of Coprococcus comes ATCC 27758 (cgj-tang/MAMBO_MCMC_run), a genome-scale metabolic model of Coprococcus comes ATCC 27758. It holds 6 reactions and 9 genes.
The model file names no subsystems; reactions are grouped by the subsystem or pathway that their identifiers have in BiGG, VMH, KEGG or MetaCyc, so a group may be only a fragment of its pathway.

1. S-adenosylhomocysteine nucleosidase reversible, EC 3.2.2.9
   S-Adenosyl-L-homocysteine + H2O <=> Adenine + S-Ribosyl-L-homocysteine  (cytosol)
   Genes: 0000000.0.peg.2563 [g60]

2. 5-MethyltetrahydrofolateL-homocysteine S-methyltransferase, EC 2.1.1.13
   5-Methyltetrahydrofolate + L-homocysteine <=> H+ + L-methionine + 5,6,7,8-Tetrahydrofolate  (cytosol)
   Genes: 470146.3.peg.345 [g438]

3. Serine acetyltransferase (EC 2.3.1.30)
   Acetyl-CoA + L-serine => O-Acetyl-L-serine + CoA  (cytosol)
   Genes: 470146.3.peg.2838 [g562] or 470146.3.peg.2877 [g563] or 470146.3.peg.798 [g564]

4. cysteine synthase (Thiosulfate), EC 2.5.1.47
   O-Acetyl-L-serine + Reduced thioredoxin + thiosulfate(2-) <=> acetate + L-cysteine + H+ + Sulfite + Oxidized thioredoxin  (cytosol)
   Genes: 470146.3.peg.2816 [g199]

5. O-succinylhomoserine lyase reversible, EC 4.2.99.9
   L-cysteine + O-Succinyl-L-homoserine <=> L-cystathionine + H+ + Succinate  (cytosol)
   Genes: 470146.3.peg.706 [g436]

6. L-serine ammonia-lyase Glycine, serine and threonine metabolism EC:4.3.1.17
   L-serine => Ammonium + pyruvate  (cytosol)
   Genes: 0000000.0.peg.2638 [g764] and 0000000.0.peg.2639 [g765]

Genes: 0000000.0.peg.2563, 470146.3.peg.2816, 470146.3.peg.345, 470146.3.peg.2838, 470146.3.peg.2877, 470146.3.peg.798, 470146.3.peg.706, 0000000.0.peg.2638, 0000000.0.peg.2639